Path2Models BMID000000140880: Ubiquinone and other terpenoid-quinone biosynthesis
Organism: Pelobacter propionicus (strain DSM 2379)
11 reactions and 12 genes.
The model assigns no subsystems; reactions are grouped by the KEGG pathway of their KEGG reaction, so a group may be only a fragment of its pathway. Arrows are two-way because the pipeline did not curate directions.

reaction | equation | compartment | EC | gene rule | PMID
MNXR59754_i: 4-hydroxy-3-polyprenylbenzoate carboxy-lyase | H(+) + 4-Hydroxy-3-polyprenylbenzoate <=> CO(2) + 2-Polyprenylphenol | intracellular | 4.1.1.- | Ppro_0289 or Ppro_0291 or Ppro_2237 | -
MNXR3978_i: 3-octaprenyl-4-hydroxybenzoate carboxy-lyase | H(+) + 4-hydroxy-3-octaprenylbenzoate <=> CO(2) + 2-octaprenylphenol | intracellular | 4.1.1.- | Ppro_0289 or Ppro_0291 or Ppro_2237 or MetaCyc_GHL0_291_MONOMER | -
MNXR15867_i: R04987 | 3-(all-trans-octaprenyl)benzene-1,2-diol + H2O + NADP(+) <=> H(+) + 2-octaprenylphenol + dioxygen + NADPH | intracellular | 1.14.13.- | MetaCyc_GHL0_2100_MONOMER | -
MNXR60302_i: R06859 | H(+) + Phylloquinone + S-adenosyl-L-homocysteine <=> S-adenosyl-L-methionine + demethylphylloquinone | intracellular | 2.1.1.163 | Ppro_2641 | -
MNXR59755_i: S-adenosyl-L-methione:demethylmenaquinone methyltransferase | H(+) + S-adenosyl-L-homocysteine + Menaquinone <=> S-adenosyl-L-methionine + 2-Demethylmenaquinone | intracellular | 2.1.1.163 | Ppro_2641 | -
MNXR60917_i: R08774 | S-adenosyl-L-homocysteine + 2-Polyprenyl-3-methyl-6-methoxy-1,4-benzoquinone <=> S-adenosyl-L-methionine + 2-Polyprenyl-6-methoxy-1,4-benzoquinone | intracellular | 2.1.1.201 | Ppro_2641 | -
MNXR56039_i: methyltransferase | H(+) + S-adenosyl-L-homocysteine + 2-Octaprenyl-3-methyl-6-methoxy-1,4-benzoquinone <=> S-adenosyl-L-methionine + 6-methoxy-2-octaprenyl-1,4-benzoquinone | intracellular | 2.1.1.163, 2.1.1.201 | Ppro_2641 | -
MNXR3953_i: S-adenosyl-L-methionine:3-(all-trans-octaprenyl)benzene-1,2-diol 2-O-methyltransferase | H(+) + 2-methoxy-6-(all-trans-octaprenyl)phenol + S-adenosyl-L-homocysteine <=> S-adenosyl-L-methionine + 3-(all-trans-octaprenyl)benzene-1,2-diol | intracellular | 2.1.1.222, 2.1.1.64 | - | -
MNXR32524_i: L-tyrosine:2-oxoglutarate aminotransferase | 2-oxoglutarate + L-tyrosine zwitterion <=> 3-(4-hydroxyphenyl)pyruvate + L-glutamate | intracellular | 2.6.1.1, 2.6.1.5, 2.6.1.57, 2.6.1.9 | Ppro_1046 or Ppro_2189 or Ppro_1520 or Ppro_3041 | -
MNXR59756_i: Polyisopentenylpyrolinate:4-hydroxybenzoate nonaprenyltransferase | H(+) + diphosphate(3-) + 4-Hydroxy-3-polyprenylbenzoate <=> 4-hydroxybenzoate + all-trans-Polyprenyl diphosphate | intracellular | 2.5.1.-, 2.5.1.39 | Ppro_0290 | -
MNXR55621_i: all-trans-octaprenyl-diphosphate:4-hydroxybenzoate 3-octaprenyltransferase | 4-hydroxybenzoate + all-trans-Octaprenyl diphosphate <=> diphosphate(3-) + 4-hydroxy-3-octaprenylbenzoate | intracellular | 2.5.1.-, 2.5.1.39 | Ppro_0290 or MetaCyc_GHL0_290_MONOMER | -